Starch and sucrose metabolism in Gardnerella vaginalis
Subsystem of 2702.483 (emmamglass/bacterialvaginosis_interactions), a genome-scale metabolic model of Gardnerella vaginalis. It holds 7 reactions and 12 genes.
The model file names no subsystems; reactions are grouped by the subsystem or pathway that their identifiers have in BiGG, VMH, KEGG or MetaCyc, so a group may be only a fragment of its pathway.
The model names genes by KEGG entries, such as gvh:HMPREF9231_0082. These are probably homologs, not this organism's own genes.

1. Isomaltose 6-alpha-D-glucanohydrolase (rxn15233_c), EC 3.2.1.10
   Brachiose + H2O <-> beta-D-Glucose + ALPHA-D-GLUCOSE  (cytosol)
   Genes: gvh:HMPREF9231_0082

2. Cellobiose Glucohydrolase (rxn33580_c), EC 3.2.1.21
   CELB + H2O <-> 2 beta-D-Glucose  (cytosol)
   Genes: now:GBF35_11770

3. Hexokinase (rxn38344_c), EC 2.7.1.1, 2.7.1.4
   FRUCTOSE + ATP <-> ADP + H+ + 6-O-phosphonato-beta-D-fructofuranose  (cytosol)
   Genes: gvh:HMPREF9231_0350

4. 1,4-alpha-D-Glucan:orthophosphate alpha-D-glucosyltransferase (rxn31426_c), EC 2.4.1.1
   Glucose-1-phosphate + Amylose <-> Starch + Phosphate  (cytosol)
   Genes: gvh:HMPREF9231_1311 or gvg:HMPREF0421_21227 or gvg:HMPREF0421_21288 or gvh:HMPREF9231_0306 or gvg:HMPREF0421_20237 or gva:HMPREF0424_0023 or gva:HMPREF0424_0610

5. beta-D-Glucose 1-phosphate 1,6-phosphomutase (rxn01967_c), EC 5.4.2.6
   beta-D-Glucose 1-phosphate <-> beta-D-Glucose 6-phosphate  (cytosol)
   Genes: aarg:Aargi30884_05980

6. Maltose alpha-D-glucosylmutase (rxn15226_c), EC 5.4.99.16
   Maltose <-> TRHL  (cytosol)
   Genes: gvg:HMPREF0421_20243

7. D-Glucoside glucohydrolase (rxn06403_c), EC 3.2.1.21
   D-Glucoside + H2O <-> ROH + D-Glucose  (cytosol)
   Genes: now:GBF35_11770

Genes: gvh:HMPREF9231_0082, gvh:HMPREF9231_0350, gvh:HMPREF9231_1311, gvg:HMPREF0421_21227, gvg:HMPREF0421_21288, gvh:HMPREF9231_0306, gvg:HMPREF0421_20237, gva:HMPREF0424_0023, gva:HMPREF0424_0610, aarg:Aargi30884_05980, gvg:HMPREF0421_20243, now:GBF35_11770